KBase model GCF_000011325.1: Pantothenate and CoA biosynthesis
Organism: Corynebacterium glutamicum ATCC 13032
11 reactions and 9 genes.
The model file names no subsystems; reactions are grouped by the subsystem or pathway that their identifiers have in BiGG, VMH, KEGG or MetaCyc, so a group may be only a fragment of its pathway.

reaction | equation | compartment | EC | gene rule | PMID
CoA:apo-[acyl-carrier-protein] pantetheinephosphotransferase | CoA + apo-ACP <=> Adenosine 3-5-bisphosphate + ACP | cytosol | 2.7.8.-, 2.7.8.7 | acpS [NCgl2405] | -
ATP:pantothenate 4'-phosphotransferase | ATP + PAN <=> ADP + H+ + 4-phosphopantothenate | cytosol | 2.7.1.33 | coaA [NCgl0953] | -
(R)-4'-Phosphopantothenate:L-cysteine ligase | CTP + L-Cysteine + 4-phosphopantothenate => PPi + CMP + 2 H+ + (R)-4'-Phosphopantothenoyl-L-cysteine | cytosol | 6.3.2.5 | coaBC [NCgl1542] | -
N-[(R)-4'-Phosphopantothenoyl]-L-cysteine carboxy-lyase | H+ + (R)-4'-Phosphopantothenoyl-L-cysteine => CO2 + Phosphopantetheine | cytosol | 4.1.1.36 | coaBC [NCgl1542] | -
ATP:pantetheine-4'-phosphate adenylyltransferase | ATP + Phosphopantetheine <=> PPi + Dephospho-CoA | cytosol | 2.7.7.3 | coaD [NCgl1275] | -
ATP:dephospho-CoA 3'-phosphotransferase | ATP + Dephospho-CoA => ADP + CoA + H+ | cytosol | 2.7.1.24 | coaE [NCgl1306] | -
(R)-4'-Phosphopantothenate:L-cysteine ligase | ATP + L-Cysteine + 4-phosphopantothenate => PPi + AMP + 2 H+ + (R)-4'-Phosphopantothenoyl-L-cysteine | cytosol | 6.3.2.5, 6.3.2.51 | coaBC [NCgl1542] | -
(R)-Pantoate:NADP+ 2-oxidoreductase | NADP + Pantoate <=> NADPH + H+ + 2-Dehydropantoate | cytosol | 1.1.1.169 | ilvC [NCgl1224] or CGL_RS05435 [NCgl1044] | -
5,10-Methylenetetrahydrofolate:3-methyl-2-oxobutanoate hydroxymethyltransferase | H2O + 3-Methyl-2-oxobutanoate + 5-10-Methylenetetrahydrofolate <=> Tetrahydrofolate + 2-Dehydropantoate | cytosol | 2.1.2.11 | panB [NCgl0113] | -
2,3-Dihydroxy-3-methylbutanoate:NADP+ oxidoreductase (isomerizing) | NADPH + H+ + ALCTT <=> NADP + 2,3-Dihydroxy-isovalerate | cytosol | 1.1.1.86 | ilvC [NCgl1224] | -
2,3-Dihydroxy-3-methylbutanoate hydro-lyase | 2,3-Dihydroxy-isovalerate => H2O + 3-Methyl-2-oxobutanoate | cytosol | 4.2.1.9 | ilvD [NCgl1219] | -